Membrane Metabolism in Streptococcus intermedius B196
Subsystem of EMBL GEMs Streptococcus intermedius B196, a genome-scale metabolic model of Streptococcus intermedius B196. It holds 9 reactions.
The model file names no subsystems; reactions are grouped by the subsystem or pathway that their identifiers have in BiGG, VMH, KEGG or MetaCyc, so a group may be only a fragment of its pathway.

reaction | equation | compartment | EC | gene rule | PMID
FASm220 | 3 H+ + (S)-Methylmalonyl-CoA + 2 NADPH + Arachidic acid → CO2 + CoA + H2O + 2 NADP+ + Methyl behenic acid | cytosol | - | - | -
FASm240 | 3 H+ + (S)-Methylmalonyl-CoA + 2 NADPH + Methyl behenic acid → CO2 + CoA + H2O + 2 NADP+ + Dimethyl lignoceric acid | cytosol | - | - | -
FASm260 | 3 H+ + (S)-Methylmalonyl-CoA + 2 NADPH + Dimethyl lignoceric acid → CO2 + CoA + H2O + 2 NADP+ + Tri-methyl hexacosanoate | cytosol | - | - | -
FASm280 | 3 H+ + (S)-Methylmalonyl-CoA + 2 NADPH + Tri-methyl hexacosanoate → CO2 + CoA + H2O + 2 NADP+ + Tetra-methyl octacosanoate | cytosol | - | - | -
PDIMAS | 2 H+ + 2 Tetra-methyl octacosanoate + Phthiocerol A → 2 H2O + Phthiocerol dimycocerosate A (Mtb) | cytosol | - | - | -
PREPTHS | 14 H+ + 2 Malonyl-CoA + 2 (S)-Methylmalonyl-CoA + 10 NADPH + Eicosanoyl-ACP (n-C20:0) → 2 CO2 + 4 CoA + 5 H2O + 10 NADP+ + Phthiocerol precursor bound ACP | cytosol | - | - | -
PREPHACPH | H2O + Phthiocerol precursor bound ACP → Acyl carrier protein + H+ + Phthiocerol precursor | cytosol | - | - | -
PHTHDLS | H+ + Phthiocerol precursor → CO2 + Phthiodolone | cytosol | - | - | -
PHTHS | S-Adenosyl-L-methionine + NADPH + Phthiodolone → S-Adenosyl-L-homocysteine + NADP+ + Phthiocerol A | cytosol | - | - | -